One subsystem of Oscillatoria-nigro-viridis (paromita98/RECONSTRUCTION-OF-GENOME-SCALE-METABOLIC-MODEL), a genome-scale metabolic model of an organism or community that the file does not name: 8 reactions and 7 genes.

1. ATP:L-aspartate 4-phosphotransferase, EC 2.7.2.4
   ATP + L-Aspartate <=> ADP + 4-Phospho-L-aspartate  (cytosol)
   Genes: NC_019729_1_3693819_3695090

2. L-Aspartate-4-semialdehyde:NADP+ oxidoreductase (phosphorylating), EC 1.2.1.11
   Phosphate + NADP + L-Aspartate4-semialdehyde <=> H+ + NADPH + 4-Phospho-L-aspartate  (cytosol)
   Genes: NC_019729_1_6929589_6928600

3. L-Aspartate-4-semialdehyde hydro-lyase (adding pyruvate and cyclizing), EC 4.3.3.7, 4.2.1.52
   Pyruvate + L-Aspartate4-semialdehyde => H2O + H+ + (2S,4S)-4-Hydroxy-2,3,4,5-tetrahydrodipicolinate  (cytosol)
   Genes: NC_019729_1_6928451_6927633

4. 2,3,4,5-Tetrahydrodipicolinate:NAD+ oxidoreductase, EC 1.17.1.8, 1.3.1.26
   H+ + NADH + (2S,4S)-4-Hydroxy-2,3,4,5-tetrahydrodipicolinate => H2O + NAD + tetrahydrodipicolinate  (cytosol)
   Genes: NC_019729_1_6664772_6665578

5. 2,3,4,5-Tetrahydrodipicolinate:NADP+ oxidoreductase, EC 1.17.1.8, 1.3.1.26
   H+ + NADPH + (2S,4S)-4-Hydroxy-2,3,4,5-tetrahydrodipicolinate => H2O + NADP + tetrahydrodipicolinate  (cytosol)
   Genes: NC_019729_1_6664772_6665578

6. LL-2,6-Diaminoheptanedioate 2-epimerase, EC 5.1.1.7
   LL-2,6-Diaminopimelate <=> meso-2,6-Diaminopimelate  (cytosol)
   Genes: NC_019729_1_2544092_2544928

7. meso-2,6-diaminoheptanedioate carboxy-lyase (L-lysine-forming), EC 4.1.1.20
   H+ + meso-2,6-Diaminopimelate => CO2 + L-Lysine  (cytosol)
   Genes: NC_019729_1_3119275_3117956

8. LL-2,6-diaminoheptanedioate:2-oxoglutarate aminotransferase, EC 2.6.1.83
   2-Oxoglutarate + LL-2,6-Diaminopimelate => H2O + H+ + L-Glutamate + tetrahydrodipicolinate  (cytosol)
   Genes: NC_019729_1_3923210_3921981

Subsystem: L-lysine biosynthesis VI